Pentose and glucuronate interconversions in Salmonella paratyphi A (strain AKU_12601)
Subsystem of Path2Models BMID000000141324, a genome-scale metabolic model of Salmonella paratyphi A (strain AKU_12601). It holds 24 reactions and 43 genes.
The model assigns no subsystems; reactions are grouped by the KEGG pathway of their KEGG reaction, so a group may be only a fragment of its pathway. Arrows are two-way because the pipeline did not curate directions.

reaction | equation | compartment | EC | gene rule | PMID
MNXR4653_i: D-Ribulose-5-phosphate 3-epimerase | D-xylulose 5-phosphate(2-) ⇌ D-ribulose 5-phosphate(2-) | intracellular | 5.1.3.1 | SSPA3124 or SSPA3651 or MetaCyc_GH9O_4323_MONOMER | -
MNXR35612_i: ATP:D-ribulose 5-phosphotransferase | H(+) + D-ribulose 5-phosphate(2-) + ADP ⇌ ATP + D-Ribulose | intracellular | 2.7.1.16, 2.7.1.47 | SSPA0101 | -
MNXR3177_i: 3-dehydro-L-gulonate-6-phosphate carboxy-lyase | H(+) + 3-dehydro-L-gulonate 6-phosphate ⇌ L-xylulose 5-phosphate(2-) + CO(2) | intracellular | 4.1.1.85 | SSPA3292 or SSPA3903 or MetaCyc_GH9O_4555_MONOMER or MetaCyc_GH9O_5509_MONOMER | -
MNXR5347_i: L-ribulose-5-phosphate 3-epimerase | L-xylulose 5-phosphate(2-) ⇌ L-ribulose 5-phosphate(2-) | intracellular | 5.-.-.-, 5.1.3.1, 5.1.3.22 | SSPA3293 or SSPA3904 or MetaCyc_GH9O_4556_MONOMER or MetaCyc_GH9O_5510_MONOMER | -
MNXR4587_i: ATP:L-ribulose 5-phosphotransferase | H(+) + ADP + L-ribulose 5-phosphate(2-) ⇌ L-Ribulose + ATP | intracellular | 2.7.1.16 | SSPA0101 | -
MNXR765_i: L-Arabinose aldose-ketose-isomerase | L-arabinopyranose ⇌ L-Ribulose | intracellular | 5.3.1.4 | SSPA0100 | -
MNXR4588_i: L-ribulose-5-phosphate 4-epimerase | D-xylulose 5-phosphate(2-) ⇌ L-ribulose 5-phosphate(2-) | intracellular | 5.1.3.4 | SSPA0099 or SSPA3294 or SSPA3905 or MetaCyc_GH9O_127_MONOMER or MetaCyc_GH9O_4557_MONOMER or MetaCyc_GH9O_5511_MONOMER | -
MNXR35658_i: ATP:L-xylulose 5-phosphotransferase | H(+) + L-xylulose 5-phosphate(2-) + ADP ⇌ ATP + L-Xylulose | intracellular | 2.7.1.53 | SSPA3291 | -
MNXR59298_i: ATP:L-xylulose 1-phosphotransferase | ATP + L-Xylulose ⇌ ADP + L-Xylulose 1-phosphate | intracellular | 2.7.1.5 | SSPA3618 | -
MNXR59283_i: L-xylulose 1-phosphate glycolaldehyde-lyase (glycerone-phosphate-forming) | H(+) + glycolaldehyde + glycerone phosphate ⇌ L-Xylulose 1-phosphate | intracellular | 4.1.2.19 | SSPA3616 | -
MNXR165_i: ATP:3-dehydro-L-gulonate 6-phosphotransferase | H(+) + 3-dehydro-L-gulonate 6-phosphate + ADP ⇌ ATP + 3-dehydro-L-gulonate | intracellular | 2.7.1.53 | SSPA3291 or MetaCyc_GH9O_4554_MONOMER | -
MNXR1722_i: 3-Dehydro-L-gulonate:NAD+ 2-oxidoreductase | H(+) + NADH(2-) + 2,3-diketogulonate ⇌ 3-dehydro-L-gulonate + NAD(+) | intracellular | 1.1.1.130 | SSPA3286 or MetaCyc_GH9O_4548_MONOMER | -
MNXR5409_i: 3-Dehydro-L-gulonate:NADP+ 2-oxidoreductase | H(+) + NADPH + 2,3-diketogulonate ⇌ NADP(+) + 3-dehydro-L-gulonate | intracellular | 1.1.1.130 | SSPA3286 | -
MNXR24865_i: UDP-glucose:NAD+ 6-oxidoreductase | H2O + UDP-D-glucose(2-) + 2 NAD(+) ⇌ 3 H(+) + 2 NADH(2-) + UDP-alpha-D-glucuronate(3-) | intracellular | 1.1.1.22 | SSPA0741 | -
MNXR3421_i: D-Mannonate:NAD+ 5-oxidoreductase | H(+) + NADH(2-) + D-fructuronate ⇌ D-mannonate + NAD(+) | intracellular | 1.1.1.57 | SSPA1252 or SSPA2802 | -
MNXR3617_i: D-mannonate hydro-lyase | H2O + 2-dehydro-3-deoxy-D-gluconate ⇌ D-mannonate | intracellular | 4.2.1.8 | SSPA2801 or MetaCyc_GH9O_3905_MONOMER | -
MNXR6834_i: 2-Dehydro-3-deoxy-D-gluconate:NAD+ 5-oxidoreductase | H(+) + NADH(2-) + 3-deoxy-D-glycero-hexo-2,5-diulosonate ⇌ 2-dehydro-3-deoxy-D-gluconate + NAD(+) | intracellular | 1.1.1.125, 1.1.1.127 | SSPA2687 or MetaCyc_GH9O_3746_MONOMER | -
MNXR686_i: D-altronate hydro-lyase (2-dehydro-3-deoxy-D-gluconate-forming) | H2O + 2-dehydro-3-deoxy-D-gluconate ⇌ D-altronate | intracellular | 4.2.1.7 | SSPA1936 or SSPA1937 or MetaCyc_GH9O_4049_MONOMER | -
MNXR35620_i: ATP:D-xylulose 5-phosphotransferase | H(+) + D-xylulose 5-phosphate(2-) + ADP ⇌ ATP + D-Xylulose | intracellular | 2.7.1.17 | SSPA3278 | -
MNXR37123_i: UTP:alpha-D-glucose-1-phosphate uridylyltransferase | H(+) + diphosphate(3-) + UDP-D-glucose(2-) ⇌ H(+) + UTP (3-) + alpha-D-glucose 1-phosphate(2-) | intracellular | 2.7.7.9 | SSPA1045 or MetaCyc_GH9O_930_MONOMER or MetaCyc_GH9O_1487_MONOMER | -
MNXR2849_i: D-glucuronate aldose-ketose-isomerase | D-glucopyranuronate ⇌ D-fructuronate | intracellular | 5.3.1.12 | SSPA2803 | -
MNXR55612_i: D-Galacturonate aldose-ketose-isomerase | D-Tagaturonate ⇌ alpha-D-galacturonate | intracellular | 5.3.1.12 | SSPA2803 | -
MNXR35715_i: Pectin pectylhydrolase | H2O + a pectin ⇌ methanol + Pectate | intracellular | 3.1.1.11 | SSPA1833 | -
MNXR6566_i: 5-Dehydro-4-deoxy-D-glucuronate ketol-isomerase | 5-dehydro-4-deoxy-D-glucuronate ⇌ 3-deoxy-D-glycero-hexo-2,5-diulosonate | intracellular | 5.3.1.17 | SSPA2688 or MetaCyc_GH9O_3747_MONOMER | -